Pathway: Fatty acid metabolism - Actinomadura welshii
KEGG pathway aws01212
Organism: Actinomadura welshii (Prokaryotes > Bacteria > Actinomycetota > Actinomadura)
The steps and any description are KEGG's general ones. This genome's genes are matched to them by orthology.
Class: Pathway map

## beta-Oxidation (module M00087, partly present)
1. Palmitoyl-CoA => trans-Hexadec-2-enoyl-CoA. Palmitoyl-CoA + FAD <=> trans-Hexadec-2-enoyl-CoA + FADH2 (R01279, EC 1.3.3.6, 1.3.8.7, 1.3.8.8). Catalysed by acyl-CoA oxidase: ACN3XK_30915, ACN3XK_31265; acyl-CoA dehydrogenase: ACN3XK_00560, ACN3XK_00665, ACN3XK_01310, ACN3XK_10990, ACN3XK_11365, ACN3XK_20420, ACN3XK_20540, ACN3XK_28420, ACN3XK_28650, ACN3XK_28735, ACN3XK_28810, ACN3XK_29645, ACN3XK_29730, ACN3XK_34555, ACN3XK_35160, ACN3XK_35550, ACN3XK_36150, ACN3XK_64695, ACN3XK_67900, ACN3XK_67920, ACN3XK_69145; long-chain-acyl-CoA dehydrogenase: ACN3XK_12545, ACN3XK_13635, ACN3XK_32130, ACN3XK_33275.
2. trans-Hexadec-2-enoyl-CoA <=> (S)-3-Hydroxyhexadecanoyl-CoA. (S)-3-Hydroxyhexadecanoyl-CoA <=> trans-Hexadec-2-enoyl-CoA + H2O (R04738, EC 4.2.1.17). Catalysed by enoyl-CoA hydratase: ACN3XK_21150, ACN3XK_23315, ACN3XK_45220, ACN3XK_46190, ACN3XK_48295, ACN3XK_48885.
3. (S)-3-Hydroxyhexadecanoyl-CoA <=> 3-Oxopalmitoyl-CoA. Reaction R04737. No gene is listed for this step.
4. 3-Oxopalmitoyl-CoA <=> Tetradecanoyl-CoA + Acetyl-CoA. Tetradecanoyl-CoA + Acetyl-CoA <=> CoA + 3-Oxopalmitoyl-CoA (R03991, EC 2.3.1.16). Catalysed by acetyl-CoA acyltransferase: ACN3XK_09600, ACN3XK_10350, ACN3XK_20245, ACN3XK_22515, ACN3XK_24370, ACN3XK_24465, ACN3XK_35810, ACN3XK_36460, ACN3XK_46640, ACN3XK_47370, ACN3XK_51060, ACN3XK_67915.
5. Tetradecanoyl-CoA => trans-Tetradec-2-enoyl-CoA. Tetradecanoyl-CoA + FAD <=> trans-Tetradec-2-enoyl-CoA + FADH2 (R03990, EC 1.3.3.6, 1.3.8.7, 1.3.8.8). Catalysed by acyl-CoA oxidase: ACN3XK_30915, ACN3XK_31265; acyl-CoA dehydrogenase: ACN3XK_00560, ACN3XK_00665, ACN3XK_01310, ACN3XK_10990, ACN3XK_11365, ACN3XK_20420, ACN3XK_20540, ACN3XK_28420, ACN3XK_28650, ACN3XK_28735, ACN3XK_28810, ACN3XK_29645, ACN3XK_29730, ACN3XK_34555, ACN3XK_35160, ACN3XK_35550, ACN3XK_36150, ACN3XK_64695, ACN3XK_67900, ACN3XK_67920, ACN3XK_69145; long-chain-acyl-CoA dehydrogenase: ACN3XK_12545, ACN3XK_13635, ACN3XK_32130, ACN3XK_33275.
6. trans-Tetradec-2-enoyl-CoA <=> (S)-3-Hydroxytetradecanoyl-CoA. (S)-3-Hydroxytetradecanoyl-CoA <=> trans-Tetradec-2-enoyl-CoA + H2O (R04740, EC 4.2.1.17). Catalysed by enoyl-CoA hydratase: ACN3XK_21150, ACN3XK_23315, ACN3XK_45220, ACN3XK_46190, ACN3XK_48295, ACN3XK_48885.
7. (S)-3-Hydroxytetradecanoyl-CoA <=> 3-Oxotetradecanoyl-CoA. Reaction R04739. No gene is listed for this step.
8. 3-Oxotetradecanoyl-CoA <=> Lauroyl-CoA + Acetyl-CoA. Lauroyl-CoA + Acetyl-CoA <=> CoA + 3-Oxotetradecanoyl-CoA (R03858, EC 2.3.1.16). Catalysed by acetyl-CoA acyltransferase: ACN3XK_09600, ACN3XK_10350, ACN3XK_20245, ACN3XK_22515, ACN3XK_24370, ACN3XK_24465, ACN3XK_35810, ACN3XK_36460, ACN3XK_46640, ACN3XK_47370, ACN3XK_51060, ACN3XK_67915.
9. Lauroyl-CoA => 2-trans-Dodecenoyl-CoA. Lauroyl-CoA + FAD <=> 2-trans-Dodecenoyl-CoA + FADH2 (R03857, EC 1.3.3.6, 1.3.8.7, 1.3.8.8). Catalysed by acyl-CoA oxidase: ACN3XK_30915, ACN3XK_31265; acyl-CoA dehydrogenase: ACN3XK_00560, ACN3XK_00665, ACN3XK_01310, ACN3XK_10990, ACN3XK_11365, ACN3XK_20420, ACN3XK_20540, ACN3XK_28420, ACN3XK_28650, ACN3XK_28735, ACN3XK_28810, ACN3XK_29645, ACN3XK_29730, ACN3XK_34555, ACN3XK_35160, ACN3XK_35550, ACN3XK_36150, ACN3XK_64695, ACN3XK_67900, ACN3XK_67920, ACN3XK_69145; long-chain-acyl-CoA dehydrogenase: ACN3XK_12545, ACN3XK_13635, ACN3XK_32130, ACN3XK_33275.
10. 2-trans-Dodecenoyl-CoA <=> (S)-3-Hydroxydodecanoyl-CoA. (S)-3-Hydroxydodecanoyl-CoA <=> 2-trans-Dodecenoyl-CoA + H2O (R04170, EC 4.2.1.17). Catalysed by enoyl-CoA hydratase: ACN3XK_21150, ACN3XK_23315, ACN3XK_45220, ACN3XK_46190, ACN3XK_48295, ACN3XK_48885.
11. (S)-3-Hydroxydodecanoyl-CoA <=> 3-Oxododecanoyl-CoA. Reaction R04741. No gene is listed for this step.
12. 3-Oxododecanoyl-CoA <=> Decanoyl-CoA + Acetyl-CoA. Decanoyl-CoA + Acetyl-CoA <=> CoA + 3-Oxododecanoyl-CoA (R04742, EC 2.3.1.16). Catalysed by acetyl-CoA acyltransferase: ACN3XK_09600, ACN3XK_10350, ACN3XK_20245, ACN3XK_22515, ACN3XK_24370, ACN3XK_24465, ACN3XK_35810, ACN3XK_36460, ACN3XK_46640, ACN3XK_47370, ACN3XK_51060, ACN3XK_67915.
13. Decanoyl-CoA => trans-Dec-2-enoyl-CoA. Decanoyl-CoA + FAD <=> trans-Dec-2-enoyl-CoA + FADH2 (R04754, EC 1.3.3.6, 1.3.8.7, 1.3.8.8). Catalysed by acyl-CoA oxidase: ACN3XK_30915, ACN3XK_31265; acyl-CoA dehydrogenase: ACN3XK_00560, ACN3XK_00665, ACN3XK_01310, ACN3XK_10990, ACN3XK_11365, ACN3XK_20420, ACN3XK_20540, ACN3XK_28420, ACN3XK_28650, ACN3XK_28735, ACN3XK_28810, ACN3XK_29645, ACN3XK_29730, ACN3XK_34555, ACN3XK_35160, ACN3XK_35550, ACN3XK_36150, ACN3XK_64695, ACN3XK_67900, ACN3XK_67920, ACN3XK_69145; long-chain-acyl-CoA dehydrogenase: ACN3XK_12545, ACN3XK_13635, ACN3XK_32130, ACN3XK_33275.
14. trans-Dec-2-enoyl-CoA <=> (S)-Hydroxydecanoyl-CoA. (S)-Hydroxydecanoyl-CoA <=> trans-Dec-2-enoyl-CoA + H2O (R04744, EC 4.2.1.17). Catalysed by enoyl-CoA hydratase: ACN3XK_21150, ACN3XK_23315, ACN3XK_45220, ACN3XK_46190, ACN3XK_48295, ACN3XK_48885.
15. (S)-Hydroxydecanoyl-CoA <=> 3-Oxodecanoyl-CoA. Reaction R04743. No gene is listed for this step.
16. 3-Oxodecanoyl-CoA <=> Octanoyl-CoA + Acetyl-CoA. Octanoyl-CoA + Acetyl-CoA <=> CoA + 3-Oxodecanoyl-CoA (R03778, EC 2.3.1.16). Catalysed by acetyl-CoA acyltransferase: ACN3XK_09600, ACN3XK_10350, ACN3XK_20245, ACN3XK_22515, ACN3XK_24370, ACN3XK_24465, ACN3XK_35810, ACN3XK_36460, ACN3XK_46640, ACN3XK_47370, ACN3XK_51060, ACN3XK_67915.
17. Octanoyl-CoA => trans-Oct-2-enoyl-CoA. Octanoyl-CoA + FAD <=> trans-Oct-2-enoyl-CoA + FADH2 (R03777, EC 1.3.3.6, 1.3.8.7, 1.3.8.8). Catalysed by acyl-CoA oxidase: ACN3XK_30915, ACN3XK_31265; acyl-CoA dehydrogenase: ACN3XK_00560, ACN3XK_00665, ACN3XK_01310, ACN3XK_10990, ACN3XK_11365, ACN3XK_20420, ACN3XK_20540, ACN3XK_28420, ACN3XK_28650, ACN3XK_28735, ACN3XK_28810, ACN3XK_29645, ACN3XK_29730, ACN3XK_34555, ACN3XK_35160, ACN3XK_35550, ACN3XK_36150, ACN3XK_64695, ACN3XK_67900, ACN3XK_67920, ACN3XK_69145; long-chain-acyl-CoA dehydrogenase: ACN3XK_12545, ACN3XK_13635, ACN3XK_32130, ACN3XK_33275.
18. trans-Oct-2-enoyl-CoA <=> (S)-3-Hydroxyoctanoyl-CoA. (S)-3-Hydroxyoctanoyl-CoA <=> trans-Oct-2-enoyl-CoA + H2O (R04746, EC 4.2.1.17). Catalysed by enoyl-CoA hydratase: ACN3XK_21150, ACN3XK_23315, ACN3XK_45220, ACN3XK_46190, ACN3XK_48295, ACN3XK_48885.
19. (S)-3-Hydroxyoctanoyl-CoA <=> 3-Oxooctanoyl-CoA. Reaction R04745. No gene is listed for this step.
20. 3-Oxooctanoyl-CoA <=> Hexanoyl-CoA + Acetyl-CoA. Hexanoyl-CoA + Acetyl-CoA <=> CoA + 3-Oxooctanoyl-CoA (R04747, EC 2.3.1.16). Catalysed by acetyl-CoA acyltransferase: ACN3XK_09600, ACN3XK_10350, ACN3XK_20245, ACN3XK_22515, ACN3XK_24370, ACN3XK_24465, ACN3XK_35810, ACN3XK_36460, ACN3XK_46640, ACN3XK_47370, ACN3XK_51060, ACN3XK_67915.
21. Hexanoyl-CoA => trans-Hex-2-enoyl-CoA. Hexanoyl-CoA + FAD <=> trans-Hex-2-enoyl-CoA + FADH2 (R04751, EC 1.3.3.6, 1.3.8.7, 1.3.8.8). Catalysed by acyl-CoA oxidase: ACN3XK_30915, ACN3XK_31265; acyl-CoA dehydrogenase: ACN3XK_00560, ACN3XK_00665, ACN3XK_01310, ACN3XK_10990, ACN3XK_11365, ACN3XK_20420, ACN3XK_20540, ACN3XK_28420, ACN3XK_28650, ACN3XK_28735, ACN3XK_28810, ACN3XK_29645, ACN3XK_29730, ACN3XK_34555, ACN3XK_35160, ACN3XK_35550, ACN3XK_36150, ACN3XK_64695, ACN3XK_67900, ACN3XK_67920, ACN3XK_69145; long-chain-acyl-CoA dehydrogenase: ACN3XK_12545, ACN3XK_13635, ACN3XK_32130, ACN3XK_33275.
22. trans-Hex-2-enoyl-CoA <=> (S)-Hydroxyhexanoyl-CoA. (S)-Hydroxyhexanoyl-CoA <=> trans-Hex-2-enoyl-CoA + H2O (R04749, EC 4.2.1.17). Catalysed by enoyl-CoA hydratase: ACN3XK_21150, ACN3XK_23315, ACN3XK_45220, ACN3XK_46190, ACN3XK_48295, ACN3XK_48885.
23. (S)-Hydroxyhexanoyl-CoA <=> 3-Oxohexanoyl-CoA. Reaction R04748. No gene is listed for this step.
24. 3-Oxohexanoyl-CoA <=> Butanoyl-CoA + Acetyl-CoA. Acetyl-CoA + Butanoyl-CoA <=> CoA + 3-Oxohexanoyl-CoA (R01177, EC 2.3.1.16, 2.3.1.9). Catalysed by acetyl-CoA C-acetyltransferase: ACN3XK_02380, ACN3XK_10790, ACN3XK_11175, ACN3XK_11765, ACN3XK_12820, ACN3XK_51335, ACN3XK_52250, ACN3XK_68180, ACN3XK_69165, ACN3XK_70910, ACN3XK_71160; acetyl-CoA acyltransferase: ACN3XK_09600, ACN3XK_10350, ACN3XK_20245, ACN3XK_22515, ACN3XK_24370, ACN3XK_24465, ACN3XK_35810, ACN3XK_36460, ACN3XK_46640, ACN3XK_47370, ACN3XK_51060, ACN3XK_67915.
25. Butanoyl-CoA <=> Crotonoyl-CoA. Butanoyl-CoA + FAD <=> FADH2 + Crotonoyl-CoA (R01175, EC 1.3.3.6, 1.3.8.7). Catalysed by acyl-CoA oxidase: ACN3XK_30915, ACN3XK_31265; acyl-CoA dehydrogenase: ACN3XK_00560, ACN3XK_00665, ACN3XK_01310, ACN3XK_10990, ACN3XK_11365, ACN3XK_20420, ACN3XK_20540, ACN3XK_28420, ACN3XK_28650, ACN3XK_28735, ACN3XK_28810, ACN3XK_29645, ACN3XK_29730, ACN3XK_34555, ACN3XK_35160, ACN3XK_35550, ACN3XK_36150, ACN3XK_64695, ACN3XK_67900, ACN3XK_67920, ACN3XK_69145.
26. Crotonoyl-CoA <=> (S)-3-Hydroxybutanoyl-CoA. (S)-3-Hydroxybutanoyl-CoA <=> Crotonoyl-CoA + H2O (R03026, EC 4.2.1.17). Catalysed by enoyl-CoA hydratase: ACN3XK_21150, ACN3XK_23315, ACN3XK_45220, ACN3XK_46190, ACN3XK_48295, ACN3XK_48885.
27. (S)-3-Hydroxybutanoyl-CoA <=> Acetoacetyl-CoA. Reaction R01975. No gene is listed for this step.
28. Acetoacetyl-CoA <=> Acetyl-CoA. 2 Acetyl-CoA <=> CoA + Acetoacetyl-CoA (R00238, EC 2.3.1.16, 2.3.1.9). Catalysed by acetyl-CoA C-acetyltransferase: ACN3XK_02380, ACN3XK_10790, ACN3XK_11175, ACN3XK_11765, ACN3XK_12820, ACN3XK_51335, ACN3XK_52250, ACN3XK_68180, ACN3XK_69165, ACN3XK_70910, ACN3XK_71160; acetyl-CoA acyltransferase: ACN3XK_09600, ACN3XK_10350, ACN3XK_20245, ACN3XK_22515, ACN3XK_24370, ACN3XK_24465, ACN3XK_35810, ACN3XK_36460, ACN3XK_46640, ACN3XK_47370, ACN3XK_51060, ACN3XK_67915.

## Fatty acid biosynthesis, initiation (module M00082, partly present)
1. Acetyl-CoA => Malonyl-CoA. ATP + Acetyl-CoA + HCO3- <=> ADP + Orthophosphate + Malonyl-CoA (R00742, EC 6.4.1.2). Catalysed by acetyl-CoA carboxylase, biotin carboxylase subunit: ACN3XK_46965, ACN3XK_47720, ACN3XK_69440; acetyl-CoA/propionyl-CoA/long-chain acyl-CoA carboxylase, biotin carboxylase, biotin carboxyl carrier protein: ACN3XK_54495, ACN3XK_55905.
2. Malonyl-CoA => Malonyl-[acyl-carrier protein]. Malonyl-CoA + Acyl-carrier protein <=> CoA + Malonyl-[acyl-carrier protein] (R01626, EC 2.3.1.39). Catalysed by [acyl-carrier-protein] S-malonyltransferase: ACN3XK_03075, ACN3XK_18970, ACN3XK_21350, ACN3XK_30920, ACN3XK_31270.
3. From the substrate of step 1: Acetyl-CoA => Acetyl-[acyl-carrier protein]. Reaction R01624. No gene is listed for this step.
4. Acetyl-[acyl-carrier protein] + Malonyl-[acyl-carrier protein] => Acetoacetyl-[acp]. Acetyl-[acyl-carrier protein] + Malonyl-[acyl-carrier protein] <=> Acetoacetyl-[acp] + CO2 + Acyl-carrier protein (R04355, EC 2.3.1.179, 2.3.1.41). Catalysed by 3-oxoacyl-[acyl-carrier-protein] synthase I: ACN3XK_03080; 3-oxoacyl-[acyl-carrier-protein] synthase II: ACN3XK_18955, ACN3XK_21335, ACN3XK_67635, ACN3XK_67640.
Alternative to steps 3-4: Acetyl-CoA + Malonyl-[acyl-carrier protein] => Acetoacetyl-[acp]. Acetyl-CoA + Malonyl-[acyl-carrier protein] <=> Acetoacetyl-[acp] + CoA + CO2 (R10707, EC 2.3.1.180). Catalysed by 3-oxoacyl-[acyl-carrier-protein] synthase III: ACN3XK_03105, ACN3XK_18965, ACN3XK_21345, ACN3XK_65470, ACN3XK_68720.

## Further reactions
Acetoacetyl-[acp] => (3R)-3-Hydroxybutanoyl-[acyl-carrier protein]. (3R)-3-Hydroxybutanoyl-[acyl-carrier protein] + NADP+ <=> Acetoacetyl-[acp] + NADPH + H+ (R04533, EC 1.1.1.100). Catalysed by 3-oxoacyl-[acyl-carrier protein] reductase: ACN3XK_03060, ACN3XK_03070, ACN3XK_25580, ACN3XK_26020, ACN3XK_32100, fabG (ACN3XK_32135), ACN3XK_33245, fabG (ACN3XK_33280), ACN3XK_36105, fabG (ACN3XK_67615), ACN3XK_67905, ACN3XK_68885, ACN3XK_69150, ACN3XK_71200, ACN3XK_72465, ACN3XK_73345.
But-2-enoyl-[acyl-carrier protein] => Butyryl-[acp]. Butyryl-[acp] + NADP+ <=> But-2-enoyl-[acyl-carrier protein] + NADPH + H+ (R04430, EC 1.3.1.104). Catalysed by enoyl-[acyl-carrier protein] reductase III: ACN3XK_67625, ACN3XK_73635.
Butyryl-[acp] + Malonyl-[acyl-carrier protein] => 3-Oxohexanoyl-[acp]. Butyryl-[acp] + Malonyl-[acyl-carrier protein] <=> 3-Oxohexanoyl-[acp] + CO2 + Acyl-carrier protein (R04952, EC 2.3.1.179, 2.3.1.41). Catalysed by 3-oxoacyl-[acyl-carrier-protein] synthase I: ACN3XK_03080; 3-oxoacyl-[acyl-carrier-protein] synthase II: ACN3XK_18955, ACN3XK_21335, ACN3XK_67635, ACN3XK_67640.
3-Oxohexanoyl-[acp] => (3R)-3-Hydroxyhexanoyl-[acyl-carrier protein]. (3R)-3-Hydroxyhexanoyl-[acyl-carrier protein] + NADP+ <=> 3-Oxohexanoyl-[acp] + NADPH + H+ (R04953, EC 1.1.1.100). Catalysed by 3-oxoacyl-[acyl-carrier protein] reductase: ACN3XK_03060, ACN3XK_03070, ACN3XK_25580, ACN3XK_26020, ACN3XK_32100, fabG, ACN3XK_33245, ACN3XK_36105, ACN3XK_67905, ACN3XK_68885, ACN3XK_69150, ACN3XK_71200, ACN3XK_72465, ACN3XK_73345.
trans-Hex-2-enoyl-[acp] => Hexanoyl-[acp]. Hexanoyl-[acp] + NADP+ <=> trans-Hex-2-enoyl-[acp] + NADPH + H+ (R04956, EC 1.3.1.104). Catalysed by enoyl-[acyl-carrier protein] reductase III: ACN3XK_67625, ACN3XK_73635.
Hexanoyl-[acp] + Malonyl-[acyl-carrier protein] => 3-Oxooctanoyl-[acp]. Hexanoyl-[acp] + Malonyl-[acyl-carrier protein] <=> 3-Oxooctanoyl-[acp] + CO2 + Acyl-carrier protein (R04957, EC 2.3.1.179, 2.3.1.41). Catalysed by 3-oxoacyl-[acyl-carrier-protein] synthase I: ACN3XK_03080; 3-oxoacyl-[acyl-carrier-protein] synthase II: ACN3XK_18955, ACN3XK_21335, ACN3XK_67635, ACN3XK_67640.
3-Oxooctanoyl-[acp] => (3R)-3-Hydroxyoctanoyl-[acyl-carrier protein]. (3R)-3-Hydroxyoctanoyl-[acyl-carrier protein] + NADP+ <=> 3-Oxooctanoyl-[acp] + NADPH + H+ (R04536, EC 1.1.1.100). Catalysed by 3-oxoacyl-[acyl-carrier protein] reductase: ACN3XK_03060, ACN3XK_03070, ACN3XK_25580, ACN3XK_26020, ACN3XK_32100, fabG, ACN3XK_33245, ACN3XK_36105, ACN3XK_67905, ACN3XK_68885, ACN3XK_69150, ACN3XK_71200, ACN3XK_72465, ACN3XK_73345.
trans-Oct-2-enoyl-[acp] => Octanoyl-[acp]. Octanoyl-[acp] + NADP+ <=> trans-Oct-2-enoyl-[acp] + NADPH + H+ (R04959, EC 1.3.1.104). Catalysed by enoyl-[acyl-carrier protein] reductase III: ACN3XK_67625, ACN3XK_73635.
Octanoyl-[acp] + Malonyl-[acyl-carrier protein] => 3-Oxodecanoyl-[acp]. Octanoyl-[acp] + Malonyl-[acyl-carrier protein] <=> 3-Oxodecanoyl-[acp] + CO2 + Acyl-carrier protein (R04960, EC 2.3.1.179, 2.3.1.41). Catalysed by 3-oxoacyl-[acyl-carrier-protein] synthase I: ACN3XK_03080; 3-oxoacyl-[acyl-carrier-protein] synthase II: ACN3XK_18955, ACN3XK_21335, ACN3XK_67635, ACN3XK_67640.
3-Oxodecanoyl-[acp] => (3R)-3-Hydroxydecanoyl-[acyl-carrier protein]. (3R)-3-Hydroxydecanoyl-[acyl-carrier protein] + NADP+ <=> 3-Oxodecanoyl-[acp] + NADPH (R04534, EC 1.1.1.100). Catalysed by 3-oxoacyl-[acyl-carrier protein] reductase: ACN3XK_03060, ACN3XK_03070, ACN3XK_25580, ACN3XK_26020, ACN3XK_32100, fabG, ACN3XK_33245, ACN3XK_36105, ACN3XK_67905, ACN3XK_68885, ACN3XK_69150, ACN3XK_71200, ACN3XK_72465, ACN3XK_73345.
trans-Dec-2-enoyl-[acp] => Decanoyl-[acp]. Decanoyl-[acp] + NADP+ <=> trans-Dec-2-enoyl-[acp] + NADPH + H+ (R04962, EC 1.3.1.104). Catalysed by enoyl-[acyl-carrier protein] reductase III: ACN3XK_67625, ACN3XK_73635.
Decanoyl-[acp] + Malonyl-[acyl-carrier protein] => 3-Oxododecanoyl-[acp]. Decanoyl-[acp] + Malonyl-[acyl-carrier protein] <=> 3-Oxododecanoyl-[acp] + CO2 + Acyl-carrier protein (R04963, EC 2.3.1.179, 2.3.1.41). Catalysed by 3-oxoacyl-[acyl-carrier-protein] synthase I: ACN3XK_03080; 3-oxoacyl-[acyl-carrier-protein] synthase II: ACN3XK_18955, ACN3XK_21335, ACN3XK_67635, ACN3XK_67640.
3-Oxododecanoyl-[acp] => (3R)-3-Hydroxydodecanoyl-[acyl-carrier protein]. (3R)-3-Hydroxydodecanoyl-[acyl-carrier protein] + NADP+ <=> 3-Oxododecanoyl-[acp] + NADPH + H+ (R04964, EC 1.1.1.100). Catalysed by 3-oxoacyl-[acyl-carrier protein] reductase: ACN3XK_03060, ACN3XK_03070, ACN3XK_25580, ACN3XK_26020, ACN3XK_32100, fabG, ACN3XK_33245, ACN3XK_36105, ACN3XK_67905, ACN3XK_68885, ACN3XK_69150, ACN3XK_71200, ACN3XK_72465, ACN3XK_73345.
trans-Dodec-2-enoyl-[acp] => Dodecanoyl-[acyl-carrier protein]. Dodecanoyl-[acyl-carrier protein] + NADP+ <=> trans-Dodec-2-enoyl-[acp] + NADPH + H+ (R04725, EC 1.3.1.104). Catalysed by enoyl-[acyl-carrier protein] reductase III: ACN3XK_67625, ACN3XK_73635.
Dodecanoyl-[acyl-carrier protein] + Malonyl-[acyl-carrier protein] => 3-Oxotetradecanoyl-[acp]. Dodecanoyl-[acyl-carrier protein] + Malonyl-[acyl-carrier protein] <=> 3-Oxotetradecanoyl-[acp] + CO2 + Acyl-carrier protein (R04726, EC 2.3.1.179, 2.3.1.41). Catalysed by 3-oxoacyl-[acyl-carrier-protein] synthase I: ACN3XK_03080; 3-oxoacyl-[acyl-carrier-protein] synthase II: ACN3XK_18955, ACN3XK_21335, ACN3XK_67635, ACN3XK_67640.
3-Oxotetradecanoyl-[acp] => (3R)-3-Hydroxytetradecanoyl-[acyl-carrier protein]. (3R)-3-Hydroxytetradecanoyl-[acyl-carrier protein] + NADP+ <=> 3-Oxotetradecanoyl-[acp] + NADPH + H+ (R04566, EC 1.1.1.100). Catalysed by 3-oxoacyl-[acyl-carrier protein] reductase: ACN3XK_03060, ACN3XK_03070, ACN3XK_25580, ACN3XK_26020, ACN3XK_32100, fabG, ACN3XK_33245, ACN3XK_36105, ACN3XK_67905, ACN3XK_68885, ACN3XK_69150, ACN3XK_71200, ACN3XK_72465, ACN3XK_73345.
trans-Tetradec-2-enoyl-[acp] => Tetradecanoyl-[acp]. Tetradecanoyl-[acp] + NADP+ <=> trans-Tetradec-2-enoyl-[acp] + NADPH + H+ (R04967, EC 1.3.1.104). Catalysed by enoyl-[acyl-carrier protein] reductase III: ACN3XK_67625, ACN3XK_73635.
Tetradecanoyl-[acp] + Malonyl-[acyl-carrier protein] => 3-Oxohexadecanoyl-[acp]. Tetradecanoyl-[acp] + Malonyl-[acyl-carrier protein] <=> 3-Oxohexadecanoyl-[acp] + CO2 + Acyl-carrier protein (R04968, EC 2.3.1.179, 2.3.1.41). Catalysed by 3-oxoacyl-[acyl-carrier-protein] synthase I: ACN3XK_03080; 3-oxoacyl-[acyl-carrier-protein] synthase II: ACN3XK_18955, ACN3XK_21335, ACN3XK_67635, ACN3XK_67640.
3-Oxohexadecanoyl-[acp] => (3R)-3-Hydroxypalmitoyl-[acyl-carrier protein]. (3R)-3-Hydroxypalmitoyl-[acyl-carrier protein] + NADP+ <=> 3-Oxohexadecanoyl-[acp] + NADPH + H+ (R04543, EC 1.1.1.100). Catalysed by 3-oxoacyl-[acyl-carrier protein] reductase: ACN3XK_03060, ACN3XK_03070, ACN3XK_25580, ACN3XK_26020, ACN3XK_32100, fabG, ACN3XK_33245, ACN3XK_36105, ACN3XK_67905, ACN3XK_68885, ACN3XK_69150, ACN3XK_71200, ACN3XK_72465, ACN3XK_73345.
trans-Hexadec-2-enoyl-[acp] => Hexadecanoyl-[acp]. Hexadecanoyl-[acp] + NADP+ <=> trans-Hexadec-2-enoyl-[acp] + NADPH + H+ (R04970, EC 1.3.1.104). Catalysed by enoyl-[acyl-carrier protein] reductase III: ACN3XK_67625, ACN3XK_73635.
(6Z,9Z,12Z,15Z,18Z,21Z)-Tetracosahexaenoyl-CoA => (2E,6Z,9Z,12Z,15Z,18Z,21Z)-Tetracosaheptaenoyl-CoA. (6Z,9Z,12Z,15Z,18Z,21Z)-Tetracosahexaenoyl-CoA + Oxygen <=> (2E,6Z,9Z,12Z,15Z,18Z,21Z)-Tetracosaheptaenoyl-CoA + Hydrogen peroxide (R07934, EC 1.3.3.6). Catalysed by acyl-CoA oxidase: ACN3XK_30915, ACN3XK_31265.
(6Z,9Z,12Z,15Z,18Z)-Tetracosapentaenoyl-CoA => (2E,6Z,9Z,12Z,15Z,18Z)-Tetracosahexaenoyl-CoA. (6Z,9Z,12Z,15Z,18Z)-Tetracosapentaenoyl-CoA + Oxygen <=> (2E,6Z,9Z,12Z,15Z,18Z)-Tetracosahexaenoyl-CoA + Hydrogen peroxide (R07950, EC 1.3.3.6). Catalysed by acyl-CoA oxidase: ACN3XK_30915, ACN3XK_31265.
Hexadecanoic acid => Palmitoyl-CoA. ATP + Hexadecanoic acid + CoA <=> AMP + Palmitoyl-CoA + Diphosphate (R01280, EC 6.2.1.3). Catalysed by long-chain-fatty-acid---CoA ligase: ACN3XK_05590, ACN3XK_05840, ACN3XK_10775, ACN3XK_11160, ACN3XK_17920, ACN3XK_18550, ACN3XK_19660, ACN3XK_21930, ACN3XK_27405, ACN3XK_36970, ACN3XK_37180, ACN3XK_39260, ACN3XK_41020, ACN3XK_58140, ACN3XK_60525, ACN3XK_60605, ACN3XK_67860, ACN3XK_69490, ACN3XK_71110.
Hexadecanoyl-[acp] => 3-Oxostearoyl-[acp]. Hexadecanoyl-[acp] + Malonyl-[acyl-carrier protein] <=> 3-Oxostearoyl-[acp] + Acyl-carrier protein + CO2 (R07762, EC 2.3.1.179, 2.3.1.41). Catalysed by 3-oxoacyl-[acyl-carrier-protein] synthase I: ACN3XK_03080; 3-oxoacyl-[acyl-carrier-protein] synthase II: ACN3XK_18955, ACN3XK_21335, ACN3XK_67635, ACN3XK_67640.
3-Oxostearoyl-[acp] => (3R)-3-Hydroxyoctadecanoyl-[acyl-carrier protein]. 3-Oxostearoyl-[acp] + NADPH + H+ <=> (3R)-3-Hydroxyoctadecanoyl-[acyl-carrier protein] + NADP+ (R07763, EC 1.1.1.100). Catalysed by 3-oxoacyl-[acyl-carrier protein] reductase: ACN3XK_03060, ACN3XK_03070, ACN3XK_25580, ACN3XK_26020, ACN3XK_32100, fabG, ACN3XK_33245, ACN3XK_36105, ACN3XK_67905, ACN3XK_68885, ACN3XK_69150, ACN3XK_71200, ACN3XK_72465, ACN3XK_73345.
Links Octadecanoyl-[acyl-carrier protein] and Oleoyl-[acyl-carrier protein]. Octadecanoyl-[acyl-carrier protein] + 2 Reduced ferredoxin + Oxygen + 2 H+ <=> Oleoyl-[acyl-carrier protein] + 2 Oxidized ferredoxin + 2 H2O (R03370, EC 1.14.19.2). Catalysed by acyl-[acyl-carrier protein] desaturase: ACN3XK_45210, ACN3XK_46180.
Links Stearoyl-CoA and Oleoyl-CoA. Stearoyl-CoA + 2 Ferrocytochrome b5 + Oxygen + 2 H+ <=> Oleoyl-CoA + 2 Ferricytochrome b5 + 2 H2O (R02222, EC 1.14.19.1). Catalysed by stearoyl-CoA desaturase (Delta-9 desaturase): ACN3XK_11530, ACN3XK_12585, ACN3XK_16405, ACN3XK_17010.

## Modules complete in this genome
beta-Oxidation, acyl-CoA synthesis (M00086)
